Transport, periplasmatic in Escherichia coli P0302293 8 (part 6 of 6)
Subsystem of AGORA2 Escherichia coli P0302293 8, a genome-scale metabolic model of Escherichia coli P0302293 8, version 2.01. It holds 1146 reactions.

reaction | equation | compartment | EC | gene rule | PMID
Sb_Y (Intermediate Of M4) diffusion extracellular to periplasm | Sb_Y (Intermediate Of M4) [extracellular space] <=> Sb_Y (Intermediate Of M4) [periplasm] | several | - | - | -
SCH 488128 diffusion extracellular to periplasm | SCH 488128 [extracellular space] <=> SCH 488128 [periplasm] | several | - | - | -
Glucuronate transport in via proton symport SCH 488128, periplasmatic | proton [periplasm] + SCH 488128 [periplasm] => proton [cytosol] + SCH 488128 [cytosol] | several | - | - | -
SCH 57871 Glucuronide diffusion extracellular to periplasm | SCH 57871 Glucuronide [extracellular space] <=> SCH 57871 Glucuronide [periplasm] | several | - | - | -
Glucuronate transport in via proton symport SCH 57871 Glucuronide, periplasmatic | proton [periplasm] + SCH 57871 Glucuronide [periplasm] => proton [cytosol] + SCH 57871 Glucuronide [cytosol] | several | - | - | -
beta-glucuronidase reaction product export SCH 57871, periplasmatic | SCH 57871 [cytosol] => SCH 57871 [periplasm] | several | - | - | -
SCH 57871 diffusion extracellular to periplasm | SCH 57871 [extracellular space] <=> SCH 57871 [periplasm] | several | - | - | -
selenite diffusion extracellular to periplasm | selenite [extracellular space] <=> selenite [periplasm] | several | - | - | -
selenate diffusion extracellular to periplasm | selenate [extracellular space] <=> selenate [periplasm] | several | - | - | -
D-serine diffusion extracellular to periplasm | D-serine [extracellular space] <=> D-serine [periplasm] | several | - | - | -
d_Serine transport via proton symport, periplasmatic | proton [periplasm] + D-serine [periplasm] <=> proton [cytosol] + D-serine [cytosol] | several | - | - | -
L-serine diffusion extracellular to periplasm | L-serine [extracellular space] <=> L-serine [periplasm] | several | - | - | -
Major Facilitator (Mfs) Tcdb:2.A.18.8.1, periplasmatic | proton [periplasm] + L-serine [periplasm] => proton [cytosol] + L-serine [cytosol] | several | - | - | -
Major Facilitator (Mfs) Tcdb:2.A.1.44.1, periplasmatic | L-serine [periplasm] <=> L-serine [cytosol] | several | - | - | -
Nw 1689 Acyl Glucuronide diffusion extracellular to periplasm | Nw 1689 Acyl Glucuronide [extracellular space] <=> Nw 1689 Acyl Glucuronide [periplasm] | several | - | - | -
Glucuronate transport in via proton symport Nw 1689 Acyl Glucuronide, periplasmatic | proton [periplasm] + Nw 1689 Acyl Glucuronide [periplasm] => proton [cytosol] + Nw 1689 Acyl Glucuronide [cytosol] | several | - | - | -
beta-glucuronidase reaction product export Nw 1689 (N-Dealkylated Safinamide), periplasmatic | Nw 1689 (N-Dealkylated Safinamide) [cytosol] => Nw 1689 (N-Dealkylated Safinamide) [periplasm] | several | - | - | -
Nw 1689 (N-Dealkylated Safinamide) diffusion extracellular to periplasm | Nw 1689 (N-Dealkylated Safinamide) [extracellular space] <=> Nw 1689 (N-Dealkylated Safinamide) [periplasm] | several | - | - | -
Sulfathiazole Glucuronide diffusion extracellular to periplasm | Sulfathiazole Glucuronide [extracellular space] <=> Sulfathiazole Glucuronide [periplasm] | several | - | - | -
Glucuronate transport in via proton symport Sulfathiazole Glucuronide, periplasmatic | proton [periplasm] + Sulfathiazole Glucuronide [periplasm] => proton [cytosol] + Sulfathiazole Glucuronide [cytosol] | several | - | - | -
beta-glucuronidase reaction product export Sulfathiazole, periplasmatic | Sulfathiazole [cytosol] => Sulfathiazole [periplasm] | several | - | - | -
Sulfathiazole diffusion extracellular to periplasm | Sulfathiazole [extracellular space] <=> Sulfathiazole [periplasm] | several | - | - | -
Siroheme diffusion extracellular to periplasm | Siroheme [extracellular space] <=> Siroheme [periplasm] | several | - | - | -
Siroheme transport via ABC system, periplasmatic | ATP [cytosol] + Water [cytosol] + Siroheme [periplasm] => ADP [cytosol] + proton [cytosol] + hydrogenphosphate [cytosol] + Siroheme [cytosol] | several | - | - | -
simvastatin-acyl-glucuronide diffusion extracellular to periplasm | simvastatin-acyl-glucuronide [extracellular space] <=> simvastatin-acyl-glucuronide [periplasm] | several | - | - | -
Glucuronate transport in via proton symport simvastatin-acyl-glucuronide, periplasmatic | proton [periplasm] + simvastatin-acyl-glucuronide [periplasm] => proton [cytosol] + simvastatin-acyl-glucuronide [cytosol] | several | - | - | -
2-Sulfamoylacetylphenol Glucuronide diffusion extracellular to periplasm | 2-Sulfamoylacetylphenol Glucuronide [extracellular space] <=> 2-Sulfamoylacetylphenol Glucuronide [periplasm] | several | - | - | -
Glucuronate transport in via proton symport 2-Sulfamoylacetylphenol Glucuronide, periplasmatic | proton [periplasm] + 2-Sulfamoylacetylphenol Glucuronide [periplasm] => proton [cytosol] + 2-Sulfamoylacetylphenol Glucuronide [cytosol] | several | - | - | -
beta-glucuronidase reaction product export 2-Sulfamoylacetylphenol, periplasmatic | 2-Sulfamoylacetylphenol [cytosol] => 2-Sulfamoylacetylphenol [periplasm] | several | - | - | -
2-Sulfamoylacetylphenol diffusion extracellular to periplasm | 2-Sulfamoylacetylphenol [extracellular space] <=> 2-Sulfamoylacetylphenol [periplasm] | several | - | - | -
beta-glucuronidase reaction product export simvastatin dihydroxy acid form, periplasmatic | simvastatin dihydroxy acid form [cytosol] => simvastatin dihydroxy acid form [periplasm] | several | - | - | -
simvastatin dihydroxy acid form diffusion extracellular to periplasm | simvastatin dihydroxy acid form [extracellular space] <=> simvastatin dihydroxy acid form [periplasm] | several | - | - | -
SN38 glucuronide diffusion extracellular to periplasm | SN38 glucuronide [extracellular space] <=> SN38 glucuronide [periplasm] | several | - | - | -
Glucuronate transport in via proton symport SN38 glucuronide, periplasmatic | proton [periplasm] + SN38 glucuronide [periplasm] => proton [cytosol] + SN38 glucuronide [cytosol] | several | - | - | -
beta-glucuronidase reaction product export SN-38 (active metabolite of irinotecan), periplasmatic | SN-38 [cytosol] => SN-38 [periplasm] | several | - | - | -
SN-38 diffusion extracellular to periplasm | SN-38 [extracellular space] <=> SN-38 [periplasm] | several | - | - | -
sulfate diffusion extracellular to periplasm | sulfate [extracellular space] <=> sulfate [periplasm] | several | - | - | -
sulfate transport in via proton symport, periplasmatic | proton [periplasm] + sulfate [periplasm] <=> proton [cytosol] + sulfate [cytosol] | several | - | - | -
sulfate transport via ABC system, periplasmatic | ATP [cytosol] + Water [cytosol] + sulfate [periplasm] => ADP [cytosol] + proton [cytosol] + hydrogenphosphate [cytosol] + sulfate [cytosol] | several | 3.6.3.25 | - | -
Spermidine diffusion extracellular to periplasm | Spermidine [extracellular space] <=> Spermidine [periplasm] | several | - | - | -
spermidine transport via ABC system, periplasmatic | ATP [cytosol] + Water [cytosol] + Spermidine [periplasm] => ADP [cytosol] + proton [cytosol] + hydrogenphosphate [cytosol] + Spermidine [cytosol] | several | 3.6.3.31 | - | -
Sulfinpyrazone Glucuronide diffusion extracellular to periplasm | Sulfinpyrazone Glucuronide [extracellular space] <=> Sulfinpyrazone Glucuronide [periplasm] | several | - | - | -
Glucuronate transport in via proton symport Sulfinpyrazone Glucuronide, periplasmatic | proton [periplasm] + Sulfinpyrazone Glucuronide [periplasm] => proton [cytosol] + Sulfinpyrazone Glucuronide [cytosol] | several | - | - | -
Sulfinpyrazone Sulfone Glucuronide diffusion extracellular to periplasm | Sulfinpyrazone Sulfone Glucuronide [extracellular space] <=> Sulfinpyrazone Sulfone Glucuronide [periplasm] | several | - | - | -
Glucuronate transport in via proton symport Sulfinpyrazone Sulfone Glucuronide, periplasmatic | proton [periplasm] + Sulfinpyrazone Sulfone Glucuronide [periplasm] => proton [cytosol] + Sulfinpyrazone Sulfone Glucuronide [cytosol] | several | - | - | -
beta-glucuronidase reaction product export Sulfinpyrazone Sulfone, periplasmatic | Sulfinpyrazone Sulfone [cytosol] => Sulfinpyrazone Sulfone [periplasm] | several | - | - | -
Sulfinpyrazone Sulfone diffusion extracellular to periplasm | Sulfinpyrazone Sulfone [extracellular space] <=> Sulfinpyrazone Sulfone [periplasm] | several | - | - | -
beta-glucuronidase reaction product export Sulfinpyrazone, periplasmatic | Sulfinpyrazone [cytosol] => Sulfinpyrazone [periplasm] | several | - | - | -
Sulfinpyrazone diffusion extracellular to periplasm | Sulfinpyrazone [extracellular space] <=> Sulfinpyrazone [periplasm] | several | - | - | -
Sitagliptin M3 (Ether Glucuronide Conjugate Of A Hydroxylated Derivative) diffusion extracellular to periplasm | Sitagliptin M3 (Ether Glucuronide Conjugate Of A Hydroxylated Derivative) [extracellular space] <=> Sitagliptin M3 (Ether Glucuronide Conjugate Of A Hydroxylated Derivative) [periplasm] | several | - | - | -
Glucuronate transport in via proton symport Sitagliptin M3 (Ether Glucuronide Conjugate Of A Hydroxylated Derivative), periplasm... <Preview truncated at 128 characters> | proton [periplasm] + Sitagliptin M3 (Ether Glucuronide Conjugate Of A Hydroxylated Derivative) [periplasm] => proton [cytosol] + Sitagliptin M3 (Ether Glucuronide Conjugate Of A Hydroxylated Derivative) [cytosol] | several | - | - | -
Sitagliptin M4 (N-Carbomyl Glucuronide Conjugate) diffusion extracellular to periplasm | Sitagliptin M4 (N-Carbomyl Glucuronide Conjugate) [extracellular space] <=> Sitagliptin M4 (N-Carbomyl Glucuronide Conjugate) [periplasm] | several | - | - | -
Glucuronate transport in via proton symport Sitagliptin M4 (N-Carbomyl Glucuronide Conjugate), periplasmatic | proton [periplasm] + Sitagliptin M4 (N-Carbomyl Glucuronide Conjugate) [periplasm] => proton [cytosol] + Sitagliptin M4 (N-Carbomyl Glucuronide Conjugate) [cytosol] | several | - | - | -
beta-glucuronidase reaction product export Sitagliptin, periplasmatic | Sitagliptin [cytosol] => Sitagliptin [periplasm] | several | - | - | -
Sitagliptin diffusion extracellular to periplasm | Sitagliptin [extracellular space] <=> Sitagliptin [periplasm] | several | - | - | -
Sucrose diffusion extracellular to periplasm | Sucrose [extracellular space] <=> Sucrose [periplasm] | several | - | - | -
sucrose transport via PEP:Pyr PTS, periplasmatic | Phosphoenolpyruvate [cytosol] + Sucrose [periplasm] => Pyruvate [cytosol] + Sucrose 6-phosphate [cytosol] | several | - | - | -
sulfoacetate diffusion extracellular to periplasm | sulfoacetate [extracellular space] <=> sulfoacetate [periplasm] | several | - | - | -
sulfoacetate transport via ABC system, periplasmatic | ATP [cytosol] + Water [cytosol] + sulfoacetate [periplasm] => ADP [cytosol] + proton [cytosol] + hydrogenphosphate [cytosol] + sulfoacetate [cytosol] | several | - | - | -
S-4-Hydroxywarfarin Glucuronate diffusion extracellular to periplasm | S-4-Hydroxywarfarin Glucuronate [extracellular space] <=> S-4-Hydroxywarfarin Glucuronate [periplasm] | several | - | - | -
Glucuronate transport in via proton symport S-4-Hydroxywarfarin Glucuronate, periplasmatic | S-4-Hydroxywarfarin Glucuronate [periplasm] + proton [periplasm] => S-4-Hydroxywarfarin Glucuronate [cytosol] + proton [cytosol] | several | - | - | -
beta-glucuronidase reaction product export S-4-Hydroxywarfarin, periplasmatic | S-4-Hydroxywarfarin [cytosol] => S-4-Hydroxywarfarin [periplasm] | several | - | - | -
S-4-Hydroxywarfarin diffusion extracellular to periplasm | S-4-Hydroxywarfarin [extracellular space] <=> S-4-Hydroxywarfarin [periplasm] | several | - | - | -
S-6-Hydroxywarfarin Glucuronate diffusion extracellular to periplasm | S-6-Hydroxywarfarin Glucuronate [extracellular space] <=> S-6-Hydroxywarfarin Glucuronate [periplasm] | several | - | - | -
Glucuronate transport in via proton symport S-6-Hydroxywarfarin Glucuronate, periplasmatic | S-6-Hydroxywarfarin Glucuronate [periplasm] + proton [periplasm] => S-6-Hydroxywarfarin Glucuronate [cytosol] + proton [cytosol] | several | - | - | -
beta-glucuronidase reaction product export S-6-Hydroxywarfarin, periplasmatic | S-6-Hydroxywarfarin [cytosol] => S-6-Hydroxywarfarin [periplasm] | several | - | - | -
S-6-Hydroxywarfarin diffusion extracellular to periplasm | S-6-Hydroxywarfarin [extracellular space] <=> S-6-Hydroxywarfarin [periplasm] | several | - | - | -
D-Tagaturonate diffusion extracellular to periplasm | D-Tagaturonate [extracellular space] <=> D-Tagaturonate [periplasm] | several | - | - | -
D-Tagaturonate transport via ABC system, periplasmatic | ATP [cytosol] + Water [cytosol] + D-Tagaturonate [periplasm] => ADP [cytosol] + proton [cytosol] + hydrogenphosphate [cytosol] + D-Tagaturonate [cytosol] | several | - | - | -
N-(2-Methyl-3-Chlorophenyl)-Anthranilic Acid diffusion extracellular to periplasm | N-(2-Methyl-3-Chlorophenyl)-Anthranilic Acid [extracellular space] <=> N-(2-Methyl-3-Chlorophenyl)-Anthranilic Acid [periplasm] | several | - | - | -
Glucuronate transport in via proton symport N-(2-Methyl-3-Chlorophenyl)-Anthranilic Acid, periplasmatic | proton [periplasm] + N-(2-Methyl-3-Chlorophenyl)-Anthranilic Acid [periplasm] => proton [cytosol] + N-(2-Methyl-3-Chlorophenyl)-Anthranilic Acid [cytosol] | several | - | - | -
Taurine diffusion extracellular to periplasm | Taurine [extracellular space] <=> Taurine [periplasm] | several | - | - | -
taurine transport via ABC system, periplasmatic | ATP [cytosol] + Water [cytosol] + Taurine [periplasm] => ADP [cytosol] + proton [cytosol] + hydrogenphosphate [cytosol] + Taurine [cytosol] | several | 3.6.3.36 | - | -
Troglitazone Glucuronide diffusion extracellular to periplasm | Troglitazone Glucuronide [extracellular space] <=> Troglitazone Glucuronide [periplasm] | several | - | - | -
Glucuronate transport in via proton symport Troglitazone Glucuronide, periplasmatic | proton [periplasm] + Troglitazone Glucuronide [periplasm] => proton [cytosol] + Troglitazone Glucuronide [cytosol] | several | - | - | -
beta-glucuronidase reaction product export Troglitazone, periplasmatic | Troglitazone [cytosol] => Troglitazone [periplasm] | several | - | - | -
Troglitazone diffusion extracellular to periplasm | Troglitazone [extracellular space] <=> Troglitazone [periplasm] | several | - | - | -
Tetrahydrofolate secretion, periplasmatic | 5,6,7,8-Tetrahydrofolate [cytosol] => 5,6,7,8-Tetrahydrofolate [periplasm] | several | - | - | -
5,6,7,8-Tetrahydrofolate diffusion extracellular to periplasm | 5,6,7,8-Tetrahydrofolate [extracellular space] <=> 5,6,7,8-Tetrahydrofolate [periplasm] | several | - | - | -
Thiamin diffusion extracellular to periplasm | Thiamin [extracellular space] <=> Thiamin [periplasm] | several | - | - | -
thiamine transport via ABC system, periplasmatic | ATP [cytosol] + Water [cytosol] + Thiamin [periplasm] => ADP [cytosol] + proton [cytosol] + hydrogenphosphate [cytosol] + Thiamin [cytosol] | several | - | - | -
Thiamine export via diffusion, periplasmatic | Thiamin [cytosol] => Thiamin [periplasm] | several | - | - | -
L-threonine diffusion extracellular to periplasm | L-threonine [extracellular space] <=> L-threonine [periplasm] | several | - | - | -
L-threonine reversible transport via proton symport, periplasmatic | proton [periplasm] + L-threonine [periplasm] <=> proton [cytosol] + L-threonine [cytosol] | several | - | - | -
beta-glucuronidase reaction product export thiomethyl-sulphoxide-conjugate-acetaminophen, periplasmatic | thiomethyl-sulphoxide-conjugate-acetaminophen [cytosol] => thiomethyl-sulphoxide-conjugate-acetaminophen [periplasm] | several | - | - | -
thiomethyl-sulphoxide-conjugate-acetaminophen diffusion extracellular to periplasm | thiomethyl-sulphoxide-conjugate-acetaminophen [extracellular space] <=> thiomethyl-sulphoxide-conjugate-acetaminophen [periplasm] | several | - | - | -
Thymidine diffusion extracellular to periplasm | Thymidine [extracellular space] <=> Thymidine [periplasm] | several | - | - | -
Thymidine Transport in via Proton Symport Reversible, periplasmatic | proton [periplasm] + Thymidine [periplasm] <=> proton [cytosol] + Thymidine [cytosol] | several | - | - | -
Thymidine Transport in via Sodium Symport, periplasmatic | Sodium [periplasm] + Thymidine [periplasm] => Sodium [cytosol] + Thymidine [cytosol] | several | - | - | -
beta-glucuronidase reaction product export Tolfenamic Acid 1A, periplasmatic | Tolfenamic Acid 1A [cytosol] => Tolfenamic Acid 1A [periplasm] | several | - | - | -
Tolfenamic Acid 1A diffusion extracellular to periplasm | Tolfenamic Acid 1A [extracellular space] <=> Tolfenamic Acid 1A [periplasm] | several | - | - | -
beta-glucuronidase reaction product export Tolfenamic Acid 1B, periplasmatic | Tolfenamic Acid 1B [cytosol] => Tolfenamic Acid 1B [periplasm] | several | - | - | -
Tolfenamic Acid 1B diffusion extracellular to periplasm | Tolfenamic Acid 1B [extracellular space] <=> Tolfenamic Acid 1B [periplasm] | several | - | - | -
beta-glucuronidase reaction product export Tolfenamic Acid 1X, periplasmatic | Tolfenamic Acid 1X [cytosol] => Tolfenamic Acid 1X [periplasm] | several | - | - | -
Tolfenamic Acid 1X diffusion extracellular to periplasm | Tolfenamic Acid 1X [extracellular space] <=> Tolfenamic Acid 1X [periplasm] | several | - | - | -
beta-glucuronidase reaction product export Tolfenamic Acid 2A, periplasmatic | Tolfenamic Acid 2A [cytosol] => Tolfenamic Acid 2A [periplasm] | several | - | - | -
Tolfenamic Acid 2A diffusion extracellular to periplasm | Tolfenamic Acid 2A [extracellular space] <=> Tolfenamic Acid 2A [periplasm] | several | - | - | -
beta-glucuronidase reaction product export Tolfenamic Acid 2, periplasmatic | Tolfenamic Acid 2 [cytosol] => Tolfenamic Acid 2 [periplasm] | several | - | - | -
Tolfenamic Acid 2 diffusion extracellular to periplasm | Tolfenamic Acid 2 [extracellular space] <=> Tolfenamic Acid 2 [periplasm] | several | - | - | -
beta-glucuronidase reaction product export Tolfenamic Acid 3, periplasmatic | Tolfenamic Acid 3 [cytosol] => Tolfenamic Acid 3 [periplasm] | several | - | - | -
Tolfenamic Acid 3 diffusion extracellular to periplasm | Tolfenamic Acid 3 [extracellular space] <=> Tolfenamic Acid 3 [periplasm] | several | - | - | -
beta-glucuronidase reaction product export Tolfenamic Acid 4, periplasmatic | Tolfenamic Acid 4 [cytosol] => Tolfenamic Acid 4 [periplasm] | several | - | - | -
Tolfenamic Acid 4 diffusion extracellular to periplasm | Tolfenamic Acid 4 [extracellular space] <=> Tolfenamic Acid 4 [periplasm] | several | - | - | -
N-(2-Hydroxymethyl-3-Chlorophenyl)-Anthranilic Acid  diffusion extracellular to periplasm | N-(2-Hydroxymethyl-3-Chlorophenyl)-Anthranilic Acid [extracellular space] <=> N-(2-Hydroxymethyl-3-Chlorophenyl)-Anthranilic Acid [periplasm] | several | - | - | -
Glucuronate transport in via proton symport N-(2-Hydroxymethyl-3-Chlorophenyl)-Anthranilic Acid, periplasmatic | proton [periplasm] + N-(2-Hydroxymethyl-3-Chlorophenyl)-Anthranilic Acid [periplasm] => proton [cytosol] + N-(2-Hydroxymethyl-3-Chlorophenyl)-Anthranilic Acid [cytosol] | several | - | - | -
N-(2-Hydroxymethyl-3-Chloro-4-Hydroxyphenyl)-Anthranilic Acid  diffusion extracellular to periplasm | N-(2-Hydroxymethyl-3-Chloro-4-Hydroxyphenyl)-Anthranilic Acid [extracellular space] <=> N-(2-Hydroxymethyl-3-Chloro-4-Hydroxyphenyl)-Anthranilic Acid [periplasm] | several | - | - | -
Glucuronate transport in via proton symport N-(2-Hydroxymethyl-3-Chloro-4-Hydroxyphenyl)-Anthranilic Acid, periplasmatic | proton [periplasm] + N-(2-Hydroxymethyl-3-Chloro-4-Hydroxyphenyl)-Anthranilic Acid [periplasm] => proton [cytosol] + N-(2-Hydroxymethyl-3-Chloro-4-Hydroxyphenyl)-Anthranilic Acid [cytosol] | several | - | - | -
N-(2-Formyl-3-Chlorophenyl) Anthranilic Acid  diffusion extracellular to periplasm | N-(2-Formyl-3-Chlorophenyl) Anthranilic Acid [extracellular space] <=> N-(2-Formyl-3-Chlorophenyl) Anthranilic Acid [periplasm] | several | - | - | -
Glucuronate transport in via proton symport N-(2-Formyl-3-Chlorophenyl) Anthranilic Acid, periplasmatic | proton [periplasm] + N-(2-Formyl-3-Chlorophenyl) Anthranilic Acid [periplasm] => proton [cytosol] + N-(2-Formyl-3-Chlorophenyl) Anthranilic Acid [cytosol] | several | - | - | -
Tolfenamic Acid M4A diffusion extracellular to periplasm | Tolfenamic Acid M4A [extracellular space] <=> Tolfenamic Acid M4A [periplasm] | several | - | - | -
Glucuronate transport in via proton symport Tolfenamic Acid M4A, periplasmatic | proton [periplasm] + Tolfenamic Acid M4A [periplasm] => proton [cytosol] + Tolfenamic Acid M4A [cytosol] | several | - | - | -
N-(2-Methyl-3- Chloro-4-Hydroxyphenyl)-Anthranilic Acid  diffusion extracellular to periplasm | N-(2-Methyl-3- Chloro-4-Hydroxyphenyl)-Anthranilic Acid [extracellular space] <=> N-(2-Methyl-3- Chloro-4-Hydroxyphenyl)-Anthranilic Acid [periplasm] | several | - | - | -
Glucuronate transport in via proton symport N-(2-Methyl-3- Chloro-4-Hydroxyphenyl)-Anthranilic Acid, periplasmatic | proton [periplasm] + N-(2-Methyl-3- Chloro-4-Hydroxyphenyl)-Anthranilic Acid [periplasm] => proton [cytosol] + N-(2-Methyl-3- Chloro-4-Hydroxyphenyl)-Anthranilic Acid [cytosol] | several | - | - | -
Tolfenamic Acid M5A diffusion extracellular to periplasm | Tolfenamic Acid M5A [extracellular space] <=> Tolfenamic Acid M5A [periplasm] | several | - | - | -
Glucuronate transport in via proton symport Tolfenamic Acid M5A, periplasmatic | proton [periplasm] + Tolfenamic Acid M5A [periplasm] => proton [cytosol] + Tolfenamic Acid M5A [cytosol] | several | - | - | -
Tolfenamic Acid M5B diffusion extracellular to periplasm | Tolfenamic Acid M5B [extracellular space] <=> Tolfenamic Acid M5B [periplasm] | several | - | - | -
Glucuronate transport in via proton symport Tolfenamic Acid M5B, periplasmatic | proton [periplasm] + Tolfenamic Acid M5B [periplasm] => proton [cytosol] + Tolfenamic Acid M5B [cytosol] | several | - | - | -
N-(2-Methyl-3-Chloro-5-Hydroxyphenyl)-Anthranilic Acid  diffusion extracellular to periplasm | N-(2-Methyl-3-Chloro-5-Hydroxyphenyl)-Anthranilic Acid [extracellular space] <=> N-(2-Methyl-3-Chloro-5-Hydroxyphenyl)-Anthranilic Acid [periplasm] | several | - | - | -
Glucuronate transport in via proton symport N-(2-Methyl-3-Chloro-5-Hydroxyphenyl)-Anthranilic Acid, periplasmatic | proton [periplasm] + N-(2-Methyl-3-Chloro-5-Hydroxyphenyl)-Anthranilic Acid [periplasm] => proton [cytosol] + N-(2-Methyl-3-Chloro-5-Hydroxyphenyl)-Anthranilic Acid [cytosol] | several | - | - | -
beta-glucuronidase reaction product export N-(2-Methyl-3-Chloro-5-Hydroxyphenyl)-Anthranilic Acid, periplasmatic | N-(2-Methyl-3-Chloro-5-Hydroxyphenyl)-Anthranilic Acid [cytosol] => N-(2-Methyl-3-Chloro-5-Hydroxyphenyl)-Anthranilic Acid [periplasm] | several | - | - | -
N-(2-Carboxy-3-Chlorophenyl)-Anthranilic Acid  diffusion extracellular to periplasm | N-(2-Carboxy-3-Chlorophenyl)-Anthranilic Acid [extracellular space] <=> N-(2-Carboxy-3-Chlorophenyl)-Anthranilic Acid [periplasm] | several | - | - | -
Glucuronate transport in via proton symport N-(2-Carboxy-3-Chlorophenyl)-Anthranilic Acid, periplasmatic | proton [periplasm] + N-(2-Carboxy-3-Chlorophenyl)-Anthranilic Acid [periplasm] => proton [cytosol] + N-(2-Carboxy-3-Chlorophenyl)-Anthranilic Acid [cytosol] | several | - | - | -
N-(2-Methyl-3-Chloro-4-Metoxyphenyl)-Anthranilic Acid  diffusion extracellular to periplasm | N-(2-Methyl-3-Chloro-4-Metoxyphenyl)-Anthranilic Acid [extracellular space] <=> N-(2-Methyl-3-Chloro-4-Metoxyphenyl)-Anthranilic Acid [periplasm] | several | - | - | -
Glucuronate transport in via proton symport N-(2-Methyl-3-Chloro-4-Metoxyphenyl)-Anthranilic Acid, periplasmatic | proton [periplasm] + N-(2-Methyl-3-Chloro-4-Metoxyphenyl)-Anthranilic Acid [periplasm] => proton [cytosol] + N-(2-Methyl-3-Chloro-4-Metoxyphenyl)-Anthranilic Acid [cytosol] | several | - | - | -
beta-glucuronidase reaction product export Tolfenamic Acid, periplasmatic | Tolfenamic Acid [cytosol] => Tolfenamic Acid [periplasm] | several | - | - | -
Tolfenamic Acid diffusion extracellular to periplasm | Tolfenamic Acid [extracellular space] <=> Tolfenamic Acid [periplasm] | several | - | - | -
Telmisartan Glucuronide diffusion extracellular to periplasm | Telmisartan Glucuronide [extracellular space] <=> Telmisartan Glucuronide [periplasm] | several | - | - | -
Glucuronate transport in via proton symport Telmisartan Glucuronide, periplasmatic | proton [periplasm] + Telmisartan Glucuronide [periplasm] => proton [cytosol] + Telmisartan Glucuronide [cytosol] | several | - | - | -
beta-glucuronidase reaction product export Telmisartan, periplasmatic | Telmisartan [cytosol] => Telmisartan [periplasm] | several | - | - | -
Telmisartan diffusion extracellular to periplasm | Telmisartan [extracellular space] <=> Telmisartan [periplasm] | several | - | - | -
beta-glucuronidase reaction product export thiomethyl-conjugate-acetaminophen, periplasmatic | thiomethyl-conjugate-acetaminophen [cytosol] => thiomethyl-conjugate-acetaminophen [periplasm] | several | - | - | -
thiomethyl-conjugate-acetaminophen diffusion extracellular to periplasm | thiomethyl-conjugate-acetaminophen [extracellular space] <=> thiomethyl-conjugate-acetaminophen [periplasm] | several | - | - | -
Trimethylamine N-oxide diffusion extracellular to periplasm | Trimethylamine N-oxide [extracellular space] <=> Trimethylamine N-oxide [periplasm] | several | - | - | -
trimethylamine diffusion extracellular to periplasm | trimethylamine [extracellular space] <=> trimethylamine [periplasm] | several | - | - | -
Tolcapone N-Acetyl Amino Glucuronide diffusion extracellular to periplasm | Tolcapone N-Acetyl Amino Glucuronide [extracellular space] <=> Tolcapone N-Acetyl Amino Glucuronide [periplasm] | several | - | - | -
Glucuronate transport in via proton symport Tolcapone N-Acetyl Amino Glucuronide, periplasmatic | proton [periplasm] + Tolcapone N-Acetyl Amino Glucuronide [periplasm] => proton [cytosol] + Tolcapone N-Acetyl Amino Glucuronide [cytosol] | several | - | - | -
beta-glucuronidase reaction product export Tolcapone N-Acetyl Amino Metabolite, periplasmatic | Tolcapone N-Acetyl Amino Metabolite [cytosol] => Tolcapone N-Acetyl Amino Metabolite [periplasm] | several | - | - | -
Tolcapone N-Acetyl Amino Metabolite diffusion extracellular to periplasm | Tolcapone N-Acetyl Amino Metabolite [extracellular space] <=> Tolcapone N-Acetyl Amino Metabolite [periplasm] | several | - | - | -
Tolcapone Amine Glucuronide diffusion extracellular to periplasm | Tolcapone Amine Glucuronide [extracellular space] <=> Tolcapone Amine Glucuronide [periplasm] | several | - | - | -
Glucuronate transport in via proton symport Tolcapone Amine Glucuronide, periplasmatic | proton [periplasm] + Tolcapone Amine Glucuronide [periplasm] => proton [cytosol] + Tolcapone Amine Glucuronide [cytosol] | several | - | - | -
beta-glucuronidase reaction product export Tolcapone Amine Derivative, periplasmatic | Tolcapone Amine Derivative [cytosol] => Tolcapone Amine Derivative [periplasm] | several | - | - | -
Tolcapone Amine Derivative diffusion extracellular to periplasm | Tolcapone Amine Derivative [extracellular space] <=> Tolcapone Amine Derivative [periplasm] | several | - | - | -
Tolcapone 3-Beta-D-Glucuronide diffusion extracellular to periplasm | Tolcapone 3-Beta-D-Glucuronide [extracellular space] <=> Tolcapone 3-Beta-D-Glucuronide [periplasm] | several | - | - | -
Glucuronate transport in via proton symport Tolcapone 3-Beta-D-Glucuronide, periplasmatic | proton [periplasm] + Tolcapone 3-Beta-D-Glucuronide [periplasm] => proton [cytosol] + Tolcapone 3-Beta-D-Glucuronide [cytosol] | several | - | - | -
beta-glucuronidase reaction product export Tolcapone?Ñ?è, periplasmatic | Tolcapone [cytosol] => Tolcapone [periplasm] | several | - | - | -
Tolcapone?Ñ?è diffusion extracellular to periplasm | Tolcapone [extracellular space] <=> Tolcapone [periplasm] | several | - | - | -
beta-glucuronidase reaction product export Tempol Hydroxylamine, periplasmatic | Tempol Hydroxylamine [cytosol] => Tempol Hydroxylamine [periplasm] | several | - | - | -
Tempol Hydroxylamine diffusion extracellular to periplasm | Tempol Hydroxylamine [extracellular space] <=> Tempol Hydroxylamine [periplasm] | several | - | - | -
Tempol 1-O-Glucuronide And 4-O-Glucoside diffusion extracellular to periplasm | Tempol 1-O-Glucuronide And 4-O-Glucoside [extracellular space] <=> Tempol 1-O-Glucuronide And 4-O-Glucoside [periplasm] | several | - | - | -
Glucuronate transport in via proton symport Tempol 1-O-Glucuronide And 4-O-Glucoside, periplasmatic | proton [periplasm] + Tempol 1-O-Glucuronide And 4-O-Glucoside [periplasm] => proton [cytosol] + Tempol 1-O-Glucuronide And 4-O-Glucoside [cytosol] | several | - | - | -
Tempol 4-O-Glucuronide diffusion extracellular to periplasm | Tempol 4-O-Glucuronide [extracellular space] <=> Tempol 4-O-Glucuronide [periplasm] | several | - | - | -
Glucuronate transport in via proton symport Tempol 4-O-Glucuronide, periplasmatic | proton [periplasm] + Tempol 4-O-Glucuronide [periplasm] => proton [cytosol] + Tempol 4-O-Glucuronide [cytosol] | several | - | - | -
beta-glucuronidase reaction product export Tempol 4-O-Glucoside, periplasmatic | Tempol 4-O-Glucoside [cytosol] => Tempol 4-O-Glucoside [periplasm] | several | - | - | -
Tempol 4-O-Glucoside diffusion extracellular to periplasm | Tempol 4-O-Glucoside [extracellular space] <=> Tempol 4-O-Glucoside [periplasm] | several | - | - | -
Trehalose diffusion extracellular to periplasm | Trehalose [extracellular space] <=> Trehalose [periplasm] | several | - | - | -
trehalose transport via PEP:Pyr PTS, periplasmatic | Phosphoenolpyruvate [cytosol] + Trehalose [periplasm] => Pyruvate [cytosol] + alpha,alpha-Trehalose 6-phosphate [cytosol] | several | 2.7.1.69 | - | -
L-tryptophan diffusion extracellular to periplasm | L-tryptophan [extracellular space] <=> L-tryptophan [periplasm] | several | - | - | -
L-tryptophan reversible transport via proton symport, periplasmatic | proton [periplasm] + L-tryptophan [periplasm] <=> proton [cytosol] + L-tryptophan [cytosol] | several | - | - | -
thiomethyl-sulphoxide-acetaminophen-glucuronide diffusion extracellular to periplasm | thiomethyl-sulphoxide-acetaminophen-glucuronide [extracellular space] <=> thiomethyl-sulphoxide-acetaminophen-glucuronide [periplasm] | several | - | - | -
Glucuronate transport in via proton symport thiomethyl-sulphoxide-acetaminophen-glucuronide, periplasmatic | proton [periplasm] + thiomethyl-sulphoxide-acetaminophen-glucuronide [periplasm] => proton [cytosol] + thiomethyl-sulphoxide-acetaminophen-glucuronide [cytosol] | several | - | - | -
thiosulfate(2-) diffusion extracellular to periplasm | thiosulfate(2-) [extracellular space] <=> thiosulfate(2-) [periplasm] | several | - | - | -
thiosulfate transport via ABC system, periplasmatic | ATP [cytosol] + Water [cytosol] + thiosulfate(2-) [periplasm] => ADP [cytosol] + proton [cytosol] + hydrogenphosphate [cytosol] + thiosulfate(2-) [cytosol] | several | 3.6.3.25 | - | -
tetradecanoate (n-C14:0) diffusion extracellular to periplasm | tetradecanoate (n-C14:0) [extracellular space] <=> tetradecanoate (n-C14:0) [periplasm] | several | - | - | -
Tetradecanoate transport via proton symport, periplasmatic | proton [periplasm] + tetradecanoate (n-C14:0) [periplasm] => proton [cytosol] + tetradecanoate (n-C14:0) [cytosol] | several | - | - | -
L-tyrosine diffusion extracellular to periplasm | L-tyrosine [extracellular space] <=> L-tyrosine [periplasm] | several | - | - | -
L-tyrosine reversible transport via proton symport, periplasmatic | proton [periplasm] + L-tyrosine [periplasm] <=> proton [cytosol] + L-tyrosine [cytosol] | several | - | - | -
uracil diffusion extracellular to periplasm | uracil [extracellular space] <=> uracil [periplasm] | several | - | - | -
uracil transport in via proton symport, periplasmatic | proton [periplasm] + uracil [periplasm] => proton [cytosol] + uracil [cytosol] | several | - | - | -
Uridine diffusion extracellular to periplasm | Uridine [extracellular space] <=> Uridine [periplasm] | several | - | - | -
Uridine Transport in via Proton Symport Reversible, periplasmatic | proton [periplasm] + Uridine [periplasm] <=> proton [cytosol] + Uridine [cytosol] | several | - | - | -
Uridine Transport in via Sodium Symport, periplasmatic | Sodium [periplasm] + Uridine [periplasm] => Sodium [cytosol] + Uridine [cytosol] | several | - | - | -
L-valine diffusion extracellular to periplasm | L-valine [extracellular space] <=> L-valine [periplasm] | several | - | - | -
L-valine transport via ABC system, periplasmatic | ATP [cytosol] + Water [cytosol] + L-valine [periplasm] => ADP [cytosol] + proton [cytosol] + hydrogenphosphate [cytosol] + L-valine [cytosol] | several | - | - | -
L-valine reversible transport via proton symport, periplasmatic | proton [periplasm] + L-valine [periplasm] <=> proton [cytosol] + L-valine [cytosol] | several | - | - | -
Xanthine diffusion extracellular to periplasm | Xanthine [extracellular space] <=> Xanthine [periplasm] | several | - | - | -
xanthine transport in via proton symport, periplasmatic | proton [periplasm] + Xanthine [periplasm] => proton [cytosol] + Xanthine [cytosol] | several | - | - | -
xanthosine diffusion extracellular to periplasm | xanthosine [extracellular space] <=> xanthosine [periplasm] | several | - | - | -
Xanthosine transport via proton symport (periplasm), periplasmatic | proton [periplasm] + xanthosine [periplasm] <=> proton [cytosol] + xanthosine [cytosol] | several | - | - | -
aldehydo-D-xylose diffusion extracellular to periplasm | aldehydo-D-xylose [extracellular space] <=> aldehydo-D-xylose [periplasm] | several | - | - | -
D-xylose transport via ABC system, periplasmatic | ATP [cytosol] + Water [cytosol] + aldehydo-D-xylose [periplasm] => ADP [cytosol] + proton [cytosol] + hydrogenphosphate [cytosol] + aldehydo-D-xylose [cytosol] | several | - | - | -
D-Xylose Reversible Transport, periplasmatic | aldehydo-D-xylose [periplasm] <=> aldehydo-D-xylose [cytosol] | several | - | - | -
Zinc diffusion extracellular to periplasm | Zinc [extracellular space] <=> Zinc [periplasm] | several | - | - | -
zinc transport via ABC system, periplasmatic | ATP [cytosol] + Water [cytosol] + Zinc [periplasm] => ADP [cytosol] + proton [cytosol] + hydrogenphosphate [cytosol] + Zinc [cytosol] | several | 3.6.3.5 | - | -